saponin biosynthesis II in an organism or community that the file does not name
Subsystem of B_producta (DriesClose/Validation-PaRMMoSaHN), a genome-scale metabolic model of an organism or community that the file does not name. It holds 20 reactions.

1. UDPglucuronate beta-D-glucuronosyltransferase(acceptor-unspecific), EC 2.4.1.17
   UDPglucuronate + Estrone <=> UDP + Estrone glucuronide  (cytosol)
   KEGG R02358; MetaNetX MNXR107460

2. UDPglucuronate beta-D-glucuronosyltransferase(acceptor-unspecific), EC 2.4.1.17
   2 H+ + 2 UDPglucuronate + Bilirubin => 2 UDP + Bilirubin-bisglucuronoside  (cytosol)
   MetaNetX MNXR107483

3. UDPglucuronate beta-D-glucuronosyltransferase(acceptor-unspecific), EC 2.4.1.17
   UDPglucuronate + Androsterone <=> UDP + Androsterone glucuronide  (cytosol)
   KEGG R02478; MetaNetX MNXR107535

4. 17beta-hydroxysteroid UDP-glucuronosyltransferase, EC 2.4.1.17
   UDPglucuronate + Testosterone <=> UDP + Testosterone glucuronide  (cytosol)
   KEGG R02502; MetaNetX MNXR107547

5. rxn02078, EC 2.4.1.17
   H+ + UDPglucuronate + Tretin M => UDP + Retinoyl glucuronide  (cytosol)
   KEGG R02902; MetaNetX MNXR107814

6. UDPglucuronate beta-D-glucuronosyltransferase(acceptor-unspecific), EC 2.4.1.17
   UDPglucuronate + Estradiol <=> UDP + Estradiol-17beta 3-glucuronide  (cytosol)
   KEGG R03091; MetaNetX MNXR107942

7. UDPglucuronate beta-D-glucuronosyltransferase(acceptor-unspecific), EC 2.4.1.17
   UDPglucuronate + Etiocholan-3alpha-ol-17-one <=> UDP + Etiocholan-3alpha-ol-17-one 3-glucuronide  (cytosol)
   KEGG R04352; MetaNetX MNXR108834

8. UDPglucuronate beta-D-glucuronosyltransferase(acceptor-unspecific), EC 2.4.1.17
   UDPglucuronate + 2-Methoxyestrone <=> UDP + 2-Methoxyestrone 3-glucuronide  (cytosol)
   KEGG R04353; MetaNetX MNXR108835

9. UDPglucuronate beta-D-glucuronosyltransferase(acceptor-unspecific), EC 2.4.1.17
   UDPglucuronate + 2-Methoxyestradiol-17beta <=> UDP + 2-Methoxy-estradiol-17beta 3-glucuronide  (cytosol)
   KEGG R04354; MetaNetX MNXR108836

10. UDPglucuronate beta-D-glucuronosyltransferase(acceptor-unspecific), EC 2.4.1.17
   UDPglucuronate + Estriol <=> UDP + 16-Glucuronide-estriol  (cytosol)
   KEGG R04683; MetaNetX MNXR109043

11. UDP-glucuronate beta-D-glucuronosyltransferase, EC 2.4.1.17
   UDPglucuronate + Trichloroethanol <=> UDP + Urochloralic acid  (cytosol)
   KEGG R07106; MetaNetX MNXR110814

12. rxn11787, EC 2.4.1.17
   UDPglucuronate + SN-38 <=> UDP + SN-38G  (cytosol)
   KEGG R08259; MetaNetX MNXR111814

13. rxn11789, EC 2.4.1.17
   UDPglucuronate + Codeine <=> UDP + Codeine-6-glucuronide  (cytosol)
   KEGG R08261; MetaNetX MNXR111816

14. rxn11790, EC 2.4.1.17
   UDPglucuronate + Morphine <=> UDP + Morphine-3-glucuronide  (cytosol)
   KEGG R08262; MetaNetX MNXR111817

15. rxn11791, EC 2.4.1.17
   UDPglucuronate + Morphine <=> UDP + Morphine-6-glucuronide  (cytosol)
   KEGG R08263; MetaNetX MNXR111818

16. UDPglucuronate beta-D-glucuronosyltransferase (acceptor-unspecific), EC 2.4.1.17
   UDPglucuronate + ROH <=> UDP + Glucuronide  (cytosol)
   KEGG R01383; MetaNetX MNXR106962

17. UDP-glucuronate glucuronohydrolase, EC 2.4.1.17
   H2O + UDPglucuronate => UDP + Glucuronate  (cytosol)
   KEGG R08615; MetaNetX MNXR105069

18. UDP-glucuronate glucuronohydrolase, EC 2.4.1.17
   H2O + UDPglucuronate => UDP + beta-D-Glucuronic acid  (cytosol)

19. R09426, EC 2.4.1.17
   UDPglucuronate + 4-(Methylnitrosamino)-1-(3-pyridyl)-1-butanol <=> UDP + 4-(Methylnitrosamino)-1-(3-pyridyl)-1-butanol glucuronide  (cytosol)

20. R09427, EC 2.4.1.17
   H+ + UDPglucuronate + 4-(Methylnitrosamino)-1-(3-pyridyl)-1-butanol <=> UDP + NNAL-N-glucuronide  (cytosol)